One subsystem of SRR9219885.asm1 (Gibbons-Lab/2021_microbiome_course_data), a genome-scale metabolic model of an organism or community that the file does not name: 6 reactions and 4 genes.
The model file names no subsystems; reactions are grouped by the subsystem or pathway that their identifiers have in BiGG, VMH, KEGG or MetaCyc, so a group may be only a fragment of its pathway.

- 2-C-methyl-D-erythritol 2,4-cyclodiphosphate + 2 Reduced ferredoxin -> 2 Oxidized ferredoxin + H2O + Hmbpp c in the cytosol. HMEDS, encoded by k141_128_62.
- 2 H+ + Hmbpp c + Nicotinamide adenine dinucleotide - reduced -> H2O + Isopentenyl diphosphate + Nicotinamide adenine dinucleotide in the cytosol. HMEDR, encoded by k141_286_82.
- Farnesyl diphosphate + 7 Isopentenyl diphosphate -> All trans Decaprenyl diphosphate + 7 Diphosphate in the cytosol. Decaprenyl synthase (EC 2.5.1.91), encoded by k141_34_39 or k141_97_36.
- All trans Decaprenyl diphosphate + Isopentenyl diphosphate + H+ -> Diphosphate + Undecaprenyl diphosphate in the cytosol. Undecaprenyl-diphosphate synthase, encoded by k141_34_39.
- Geranylgeranyl diphosphate + 7 Isopentenyl diphosphate + H+ -> 7 Diphosphate + Undecaprenyl diphosphate in the cytosol. IPDPUDCT, encoded by k141_34_39.
- 2-C-methyl-D-erythritol 2,4-cyclodiphosphate + H+ -> 1-hydroxy-2-methyl-2-(E)-butenyl 4-diphosphate + H2O in the cytosol. 2C-methyl-D-erythritol 2,4 cyclodiphosphate dehydratase, encoded by k141_128_62.

Genes: k141_34_39, k141_97_36, k141_286_82, k141_128_62

Subsystem: Polyprenyl Metabolism